A KEGG organism pathway
Organism: Enterobacter hormaechei NCTC 9394 (Prokaryotes > Bacteria > Enterobacteria > Enterobacter)
Projected from a reference pathway through KEGG orthologs, so not all of it need apply to this organism.

## Reactions
* L-Arginine <=> D-Arginine (R00567, EC 5.1.1.10). Catalysed by amino-acid racemase: ENC_30800.
* L-Alanine <=> D-Alanine (R00401, EC 5.1.1.1). Catalysed by alanine racemase: ENC_04840, ENC_07050.
* D-Alanine => D-Alanyl-D-alanine. ATP + 2 D-Alanine <=> ADP + Orthophosphate + D-Alanyl-D-alanine (R01150, EC 6.3.2.4). Catalysed by D-alanine-D-alanine ligase: ENC_46040.
* L-Glutamine <=> D-Glutamine (R00579, EC 5.1.1.10). Catalysed by amino-acid racemase: ENC_30800.
* D-Glutamine => D-Glutamate. D-Glutamine + H2O <=> D-Glutamate + Ammonia (R01579, EC 3.5.1.2). Catalysed by glutaminase: ENC_10670.
* D-Glutamate => UDP-N-acetylmuramoyl-L-alanyl-D-glutamate. ATP + UDP-N-acetylmuramoyl-L-alanine + D-Glutamate <=> ADP + Orthophosphate + UDP-N-acetylmuramoyl-L-alanyl-D-glutamate (R02783, EC 6.3.2.9). Catalysed by UDP-N-acetylmuramoylalanine--D-glutamate ligase: ENC_46000.
* N-Acetyl-D-glutamate <=> N-Acetyl-L-glutamate (R13097, EC 5.1.1.25). Catalysed by L-Ala-D/L-Glu epimerase / N-acetyl-D-glutamate racemase: ENC_08860.
* L-Serine <=> D-Serine (R00589, EC 5.1.1.10). Catalysed by amino-acid racemase: ENC_30800.
* D-Serine <=> Pyruvate. D-Serine <=> Pyruvate + Ammonia (R00221, EC 4.3.1.18). Catalysed by D-serine dehydratase: ENC_03710.
* L-Ornithine <=> D-Ornithine (R00672, EC 5.1.1.10). Catalysed by amino-acid racemase: ENC_30800.
* D-Phenylalanine => Phenylpyruvate. D-Phenylalanine + H2O + Quinone <=> Phenylpyruvate + Ammonia + Hydroquinone (R01374, EC 1.4.5.1). Catalysed by D-amino-acid dehydrogenase: ENC_07040.
* L-Cysteine <=> D-Cysteine (R00903, EC 5.1.1.10). Catalysed by amino-acid racemase: ENC_30800.
* D-Cysteine => Pyruvate. D-Cysteine + H2O <=> Hydrogen sulfide + Ammonia + Pyruvate (R01874, EC 4.4.1.15). Catalysed by D-cysteine desulfhydrase: ENC_05570.
* LL-2,6-Diaminoheptanedioate <=> meso-2,6-Diaminoheptanedioate (R02735, EC 5.1.1.7). Catalysed by diaminopimelate epimerase: ENC_01980.
* meso-2,6-Diaminoheptanedioate => L-Lysine. meso-2,6-Diaminoheptanedioate <=> L-Lysine + CO2 (R00451, EC 4.1.1.20). Catalysed by diaminopimelate decarboxylase: ENC_30780.
* L-Lysine <=> D-Lysine (R00460, EC 5.1.1.10). Catalysed by amino-acid racemase: ENC_30800.

## Compounds on the reference map, across all species
Pyruvate; L-Glutamate; 2-Oxoglutarate; Oxaloacetate; Glycine; L-Alanine; L-Lysine; L-Aspartate; L-Arginine; L-Glutamine; L-Serine; L-Methionine; L-Ornithine; L-Phenylalanine; Acetaldehyde; L-Cysteine; D-Alanine; Putrescine; L-Histidine; L-Proline; Phenylpyruvate; L-Threonine; D-Glutamate; D-Aspartate; 5-Aminopentanoate; 2,5-Dioxopentanoate; D-Ornithine; N-Acetyl-L-glutamate; LL-2,6-Diaminoheptanedioate; meso-2,6-Diaminoheptanedioate; UDP-N-acetylmuramoyl-L-alanyl-D-glutamate; D-Lysine; D-Serine; D-Proline; D-Arginine; D-Cysteine; D-Glutamine; D-Threonine; D-Methionine; D-Alanyl-D-alanine; 5-Amino-2-oxopentanoic acid; Hydroxyproline; 4-Methylthio-2-oxobutanoic acid; Bacitracin; Cadaverine; D-Lombricine; 5-Oxo-D-proline; D-Phenylalanine; N-Phospho-D-lombricine; 6-Amino-2-oxohexanoate; 2-Amino-4-oxopentanoic acid; cis-4-Hydroxy-D-proline; 1-Pyrroline-2-carboxylate; 5-Guanidino-2-oxopentanoate; 5-D-Glutamyl-D-glutamyl-peptide; (2R,4S)-2,4-Diaminopentanoate; O-D-Alanyl-poly(ribitol phosphate); 1-Pyrroline-4-hydroxy-2-carboxylate; D-Alanyl-alanyl-poly(glycerolphosphate); (2R,5S)-2,5-Diaminohexanoate; N-Acetyl-D-phenylalanine; 2-Amino-5-oxohexanoate; Linatine; 2-Oxo-4-hydroxy-5-aminovalerate; Pyrrole-2-carboxylate; D-Histidine; Staphylopine; (2S)-2-Amino-4-{[(1R)-1-carboxy-2-(1H-imidazol-4-yl)ethyl]amino}butanoate; N-Acetyl-D-glutamate; N-[(3S)-3-Amino-3-carboxypropyl]-L-histidine

Name of this pathway: D-Amino acid metabolism - Enterobacter hormaechei NCTC 9394
KEGG pathway eclo00470
Class: Metabolism > Metabolism of other amino acids

## Related pathways
* Glycolysis / Gluconeogenesis; Citrate cycle (TCA cycle); Alanine, aspartate and glutamate metabolism; Glycine, serine and threonine metabolism; Cysteine and methionine metabolism; Lysine biosynthesis; Lysine degradation; Arginine and proline metabolism; Histidine metabolism; Phenylalanine metabolism; Peptidoglycan biosynthesis; Pyruvate metabolism
